Galactose metabolism in Staphylococcus aureus subsp aureus 21209
Subsystem of AGORA2 Staphylococcus aureus subsp aureus 21209, a genome-scale metabolic model of Staphylococcus aureus subsp aureus 21209, version 2.01. It holds 9 reactions and 6 genes.

1. 6-phospho-beta-galactosidase, EC 3.2.1.85
   Water + Lactose 6-phosphate <=> 6-Phospho-D-galactose + D-glucose  (cytosol)

2. 6-phospho-beta-galactosidase, EC 3.2.1.85
   Water + Lactose 6-phosphate <=> 6-Phospho-D-galactose + beta D-glucose  (cytosol)
   Genes: SA21209_RS11240
   MetaNetX MNXR59466

3. galactose-6-phosphate isomerase, EC 5.3.1.26
   6-Phospho-D-galactose <=> D-Tagatose 6-phosphate  (cytosol)
   MetaNetX MNXR55526

4. Galactitol-1-phosphate dehydrogenase, EC 1.1.1.251
   Galactitol 1-phosphate + Nicotinamide adenine dinucleotide <=> proton + Nicotinamide adenine dinucleotide - reduced + D-Tagatose 6-phosphate  (cytosol)
   Genes: SA21209_RS09485
   MetaNetX MNXR2713

5. Galactokinase, EC 2.7.1.6
   ATP + D-Galactose => ADP + D-galactopyranose 1-phosphate + proton  (cytosol)
   MetaNetX MNXR32659

6. UDPglucose-Hexose-1-Phosphate Uridylyltransferase, EC 2.7.7.12
   D-galactopyranose 1-phosphate + UDPglucose <=> D-Glucose 1-phosphate + UDP-D-galactose(2-)  (cytosol)
   KEGG R00955; MetaNetX MNXR105090

7. UTP-Glucose-1-Phosphate Uridylyltransferase, EC 2.7.7.9
   D-Glucose 1-phosphate + proton + UTP <=> Diphosphate + UDPglucose  (cytosol)
   Genes: SA21209_RS12100
   MetaNetX MNXR69105

8. UDPglucose 4-Epimerase, EC 5.1.3.2
   UDPglucose <=> UDP-D-galactose(2-)  (cytosol)
   Genes: SA21209_RS08460 or SA21209_RS09905
   KEGG R00291; MetaNetX MNXR105057

9. Tagatose-bisphosphate aldolase, EC 4.1.2.40
   D-Tagatose 1,6-biphosphate <=> Dihydroxyacetone phosphate + Glyceraldehyde 3-phosphate  (cytosol)
   Genes: SA21209_RS11255
   MetaNetX MNXR51075